Phenylalanine metabolism in Bacteroidales bacterium UBA6360
Subsystem of 1950683.0 (lanl/friendlyNets), a genome-scale metabolic model of Bacteroidales bacterium UBA6360. It holds 3 reactions and 8 genes.
The model file names no subsystems; reactions are grouped by the subsystem or pathway that their identifiers have in BiGG, VMH, KEGG or MetaCyc, so a group may be only a fragment of its pathway.

reaction | equation | compartment | EC | gene rule | PMID
rxn00171_c0: acetaldehyde:NAD+ oxidoreductase (CoA-acetylating) | Acetaldehyde + NAD + CoA ⇌ NADH + Acetyl-CoA + H+ | cytosol | 1.2.1.10 | MDA3824282.1 or MDA3821900.1 or MDA3821302.1 or MDA3823332.1 or MDA3824282.1 | -
rxn00540_c0: 4-hydroxy-2-oxopentanoate pyruvate-lyase (acetaldehyde-forming) | Pyruvate + Acetaldehyde ⇌ 4-Hydroxy-2-oxovalerate | cytosol | 4.1.3.39 | MDA3823452.1 | -
rxn00493_c0: L-Phenylalanine:2-oxoglutarate aminotransferase | 2-Oxoglutarate + L-Phenylalanine ⇌ L-Glutamate + Phenylpyruvate | cytosol | 2.6.1.1, 2.6.1.5, 2.6.1.57 | MDA3823002.1 or MDA3822696.1 or MDA3823045.1 | -

Genes: MDA3824282.1, MDA3821900.1, MDA3821302.1, MDA3823332.1, MDA3823452.1, MDA3823002.1, MDA3822696.1, MDA3823045.1